One subsystem of Leptothrix_0 (cgj-tang/MAMBO_MCMC_run), a genome-scale metabolic model of an organism or community that the file does not name: 3 reactions and 6 genes.
The model file names no subsystems; reactions are grouped by the subsystem or pathway that their identifiers have in BiGG, VMH, KEGG or MetaCyc, so a group may be only a fragment of its pathway.

1. ATP:glycerone phosphotransferase, EC 2.7.1.29
   ATP + Glycerone <=> ADP + Glycerone-phosphate  (cytosol_0)
   Genes: (kb|g.1257.peg.4234) or (kb|g.1257.peg.3663)

2. Glycerol:NAD+ oxidoreductase, EC 1.1.1.-, 1.1.1.1, 1.1.1.21
   NAD + Glycerol <=> NADH + H+ + D-Glyceraldehyde  (cytosol_0)
   Genes: (kb|g.1257.peg.1862) or (kb|g.1257.peg.167) or (kb|g.1257.peg.4259)

3. ATP:glycerol 3-phosphotransferase, EC 2.7.1.30
   ATP + Glycerol <=> ADP + Glycerol-3-phosphate  (cytosol_0)
   Genes: kb|g.1257.peg.2179

Genes: kb|g.1257.peg.4234, kb|g.1257.peg.3663, kb|g.1257.peg.1862, kb|g.1257.peg.167, kb|g.1257.peg.4259, kb|g.1257.peg.2179

Subsystem: Glycerolipid metabolism